Path2Models BMID000000141468: Other types of O-glycan biosynthesis
Organism: Caenorhabditis elegans
5 reactions and 5 genes.
The model assigns no subsystems; reactions are grouped by the KEGG pathway of their KEGG reaction, so a group may be only a fragment of its pathway. Arrows are two-way because the pipeline did not curate directions.

1. UDPgalactose:procollagen-5-hydroxy-L-lysine D-galactosyltransferase (MNXR59483_i), EC 2.4.1.50
   H(+) + UDP + procollagen 5-(D-galactosyloxy)-L-lysine <-> UDP-alpha-D-galactose + a [procollagen]-5-hydroxy-L-lysine  (intracellular)
   Genes: CELE_D2045_9

2. MNXR61089_i, EC 2.4.1.-
   UDP + MNXM7897 <-> UDP-alpha-D-galactose + MNXM9275  (intracellular)
   Genes: CELE_Y73E7A_7

3. GDP-beta-L-fucose:polypeptide O-alpha-L-fucosyltransferase (MNXR61087_i), EC 2.4.1.221
   GDP-beta-L-fucose(2-) + Protein serine <-> GDP(2-) + MNXM7901  (intracellular)
   Genes: CELE_C15C7_7

4. MNXR60457_i, EC 2.4.1.-
   UDP + MNXM9317 <-> UDP-N-acetyl-alpha-D-glucosamine(2-) + MNXM7893  (intracellular)
   Genes: CELE_M70_4

5. MNXR61094_i, EC 2.4.1.-
   UDP-N-acetyl-alpha-D-glucosamine(2-) + Protein serine <-> MNXM13377 + UDP  (intracellular)
   Genes: CELE_K04G7_3